Pathway: Microbial metabolism in diverse environments - Caldalkalibacillus thermarum (part 2 of 2)
KEGG pathway cthu01120
Organism: Caldalkalibacillus thermarum (Prokaryotes > Bacteria > Bacilli > Caldalkalibacillus)
Genes are placed on KEGG's reference pathway by orthology. The organism may not use every step.
Only part of this genome's gene assignments is listed here.

[Further reactions]
  3-Oxopropanoate <=> Acetyl-CoA. 3-Oxopropanoate + CoA + NAD+ <=> Acetyl-CoA + CO2 + NADH + H+ (R00705, EC 1.2.1.18, 1.2.1.27). Catalysed by malonate-semialdehyde dehydrogenase (acetylating) / methylmalonate-semialdehyde dehydrogenase: HUR95_01280, HUR95_01425.
  3-Oxopropanoate <=> Acetyl-CoA. 3-Oxopropanoate + CoA + NADP+ <=> Acetyl-CoA + CO2 + NADPH + H+ (R00706, EC 1.2.1.18). Catalysed by malonate-semialdehyde dehydrogenase (acetylating) / methylmalonate-semialdehyde dehydrogenase: HUR95_01280, HUR95_01425.
  D-Fructose 6-phosphate <=> D-Fructose 1,6-bisphosphate. ATP + D-Fructose 6-phosphate <=> ADP + D-Fructose 1,6-bisphosphate (R00756, EC 2.7.1.11). Catalysed by 6-phosphofructokinase 1: pfkA (HUR95_06785).
  Oxaloacetate <=> Phosphoenolpyruvate. ATP + Oxaloacetate <=> ADP + Phosphoenolpyruvate + CO2 (R00341, EC 4.1.1.49). Catalysed by phosphoenolpyruvate carboxykinase (ATP): pckA (HUR95_07150).
  Nitrite <=> Nitric oxide. Nitric oxide + H2O + Ferricytochrome c <=> Nitrite + Ferrocytochrome c + H+ (R00783, EC 1.7.2.1). Catalysed by nitrite reductase (NO-forming): HUR95_13060.
  Nitrite <=> Nitric oxide. Nitric oxide + H2O + Oxidized azurin <=> Nitrite + Reduced azurin + H+ (R00785, EC 1.7.2.1). Catalysed by nitrite reductase (NO-forming): HUR95_13060.
  Thiosulfate <=> Tetrathionate. 2 Thiosulfate + Decylubiquinone <=> Tetrathionate + Decylubiquinol (R07177, EC 1.8.5.2). Catalysed by thiosulfate dehydrogenase (quinone) large subunit: HUR95_13235.
  (Z)-But-2-ene-1,2,3-tricarboxylate <=> (2S,3R)-3-Hydroxybutane-1,2,3-tricarboxylate. (2S,3R)-3-Hydroxybutane-1,2,3-tricarboxylate <=> (Z)-But-2-ene-1,2,3-tricarboxylate + H2O (R04425, EC 4.2.1.99). Catalysed by aconitate hydratase A / 2-methylisocitrate dehydratase: acnA.
  Acetaldehyde <=> Acetate. Acetaldehyde + NAD+ + H2O <=> Acetate + NADH + H+ (R00710, EC 1.2.1.3). Catalysed by aldehyde dehydrogenase (NAD+): HUR95_01470, HUR95_07910.
  Glycolate <=> Glyoxylate. Glycolate + Oxygen <=> Glyoxylate + Hydrogen peroxide (R00475, EC 1.1.3.15). Catalysed by glycolate dehydrogenase FAD-linked subunit: HUR95_10260; glycolate dehydrogenase FAD-binding subunit: HUR95_10250; glycolate dehydrogenase iron-sulfur subunit: HUR95_10255.
  Glycolate <=> Glyoxylate. Glycolate + Acceptor <=> Glyoxylate + Reduced acceptor (R00476, EC 1.1.99.14). Catalysed by glycolate dehydrogenase FAD-linked subunit: HUR95_10260; glycolate dehydrogenase FAD-binding subunit: HUR95_10250; glycolate dehydrogenase iron-sulfur subunit: HUR95_10255.
  Glycolate <=> Glyoxylate. Glycolate + NAD+ <=> Glyoxylate + NADH + H+ (R00717, EC 1.1.1.26). Catalysed by glyoxylate reductase: HUR95_04915.
  (S)-Malate <=> Glyoxylate. (S)-Malate + CoA <=> Acetyl-CoA + H2O + Glyoxylate (R00472, EC 2.3.3.9). Catalysed by malate synthase: aceB (HUR95_10240).
  Pyruvate <=> Phosphoenolpyruvate. ATP + Pyruvate <=> ADP + Phosphoenolpyruvate (R00200, EC 2.7.1.40). Catalysed by pyruvate kinase: pyk (HUR95_06790).
  Pyruvate <=> Acetyl-CoA. Pyruvate + CoA + NAD+ <=> Acetyl-CoA + CO2 + NADH + H+ (R00209, EC 1.2.1.104). Catalysed by pyruvate dehydrogenase E1 component subunit alpha: pdhA (HUR95_01235), pdhA (HUR95_03570), pdhA (HUR95_13870); pyruvate dehydrogenase E1 component subunit beta: HUR95_01230, HUR95_03580, HUR95_13865; dihydrolipoyl dehydrogenase: lpdA (HUR95_09735), lpdA (HUR95_13855); pyruvate dehydrogenase E2 component (dihydrolipoyllysine-residue acetyltransferase): HUR95_01225, HUR95_03585, HUR95_13860.
  Succinate semialdehyde <=> Succinate. Succinate semialdehyde + NAD+ + H2O <=> Succinate + NADH + H+ (R00713, EC 1.2.1.16). Catalysed by succinate-semialdehyde dehydrogenase / glutarate-semialdehyde dehydrogenase: HUR95_06105.
  Succinate semialdehyde <=> Succinate. Succinate semialdehyde + NADP+ + H2O <=> Succinate + NADPH + H+ (R00714, EC 1.2.1.16, 1.2.1.79). Catalysed by succinate-semialdehyde dehydrogenase / glutarate-semialdehyde dehydrogenase: HUR95_06105.
  (S)-3-Hydroxybutanoyl-CoA <=> Acetoacetyl-CoA. (S)-3-Hydroxybutanoyl-CoA + NADP+ <=> Acetoacetyl-CoA + NADPH + H+ (R01976, EC 1.1.1.157). Catalysed by 3-hydroxybutyryl-CoA dehydrogenase: HUR95_01920, HUR95_03550, HUR95_03555, HUR95_15255, HUR95_15290.
  L-Glutamate <=> L-Glutamine. 2 L-Glutamate + NADP+ <=> L-Glutamine + 2-Oxoglutarate + NADPH + H+ (R00114, EC 1.4.1.13). Catalysed by glutamate synthase (NADPH) large chain: gltB.
  L-Glutamate <=> 2-Oxoglutarate. L-Glutamate + NAD+ + H2O <=> 2-Oxoglutarate + Ammonia + NADH + H+ (R00243, EC 1.4.1.2). Catalysed by glutamate dehydrogenase: HUR95_08790, HUR95_09420.
  2-Oxoglutarate <=> Succinyl-CoA. 2-Oxoglutarate + CoA + NAD+ <=> Succinyl-CoA + CO2 + NADH + H+ (R08549, EC 1.2.1.105). Catalysed by 2-oxoglutarate dehydrogenase E1 component: HUR95_06455; dihydrolipoyl dehydrogenase: lpdA; 2-oxoglutarate dehydrogenase E2 component (dihydrolipoamide succinyltransferase): odhB (HUR95_06460).
  L-Glutamyl-tRNA(Glu) <=> (S)-4-Amino-5-oxopentanoate. L-Glutamyl-tRNA(Glu) + NADPH + H+ <=> (S)-4-Amino-5-oxopentanoate + tRNA(Glu) + NADP+ (R04109, EC 1.2.1.70). Catalysed by glutamyl-tRNA reductase: hemA (HUR95_15015).
  (S)-4-Amino-5-oxopentanoate <=> 5-Aminolevulinate. 5-Aminolevulinate <=> (S)-4-Amino-5-oxopentanoate (R02272, EC 5.4.3.8). Catalysed by glutamate-1-semialdehyde 2,1-aminomutase: HUR95_04985, HUR95_12335, hemL (HUR95_14990).
  5-Aminolevulinate <=> Porphobilinogen. 2 5-Aminolevulinate <=> Porphobilinogen + 2 H2O (R00036, EC 4.2.1.24). Catalysed by porphobilinogen synthase: hemB (HUR95_14995).
  Porphobilinogen <=> Hydroxymethylbilane. 4 Porphobilinogen + H2O <=> Hydroxymethylbilane + 4 Ammonia (R00084, EC 2.5.1.61). Catalysed by hydroxymethylbilane synthase: hemC (HUR95_15005).
  Uroporphyrinogen III <=> Precorrin 2. 2 S-Adenosyl-L-methionine + Uroporphyrinogen III <=> 2 S-Adenosyl-L-homocysteine + Precorrin 2 (R03194, EC 2.1.1.107). Catalysed by uroporphyrin-III C-methyltransferase: cobA (HUR95_00260).
  Isocitrate <=> Glyoxylate. Isocitrate <=> Succinate + Glyoxylate (R00479, EC 4.1.3.1). Catalysed by isocitrate/methylisocitrate lyase: aceA (HUR95_02165).
  3-Phospho-D-glycerate <=> 3-Phosphonooxypyruvate. 3-Phospho-D-glycerate + NAD+ <=> 3-Phosphonooxypyruvate + NADH + H+ (R01513, EC 1.1.1.95). Catalysed by D-3-phosphoglycerate dehydrogenase / 2-oxoglutarate reductase: serA (HUR95_09315).
  Glycerone phosphate <=> Methylglyoxal. Glycerone phosphate <=> Methylglyoxal + Orthophosphate (R01016, EC 4.2.3.3). Catalysed by methylglyoxal synthase: mgsA (HUR95_10100).
  D-Ribose 5-phosphate <=> 5-Phospho-alpha-D-ribose 1-diphosphate. ATP + D-Ribose 5-phosphate <=> AMP + 5-Phospho-alpha-D-ribose 1-diphosphate (R01049, EC 2.7.6.1). Catalysed by ribose-phosphate pyrophosphokinase: HUR95_02780.
  Glutaryl-CoA <=> Glutaconyl-1-CoA. Glutaryl-CoA + Acceptor <=> Glutaconyl-1-CoA + Reduced acceptor (R05579, EC 1.3.99.32). Catalysed by glutaryl-CoA dehydrogenase (non-decarboxylating): HUR95_05845.
  D-Lysine <=> 6-Amino-2-oxohexanoate. D-Lysine + 2-Oxo acid <=> 6-Amino-2-oxohexanoate + D-Amino acid (R02851, EC 2.6.1.21). Catalysed by D-alanine transaminase: dat (HUR95_09900).
  L-Serine <=> O-Acetyl-L-serine. L-Serine + Acetyl-CoA <=> O-Acetyl-L-serine + CoA (R00586, EC 2.3.1.30). Catalysed by serine O-acetyltransferase: cysE (HUR95_03090).
  Hydrogen sulfide + O-Acetyl-L-serine <=> Acetate + L-Cysteine. O-Acetyl-L-serine + Hydrogen sulfide <=> L-Cysteine + Acetate (R00897, EC 2.5.1.47). Catalysed by cysteine synthase: cysK (HUR95_02895), cysK (HUR95_08895).
  L-Serine <=> 5,10-Methylenetetrahydromethanopterin. L-Serine + 5,6,7,8-Tetrahydromethanopterin <=> 5,10-Methylenetetrahydromethanopterin + Glycine + H2O (R09099, EC 2.1.2.1). Catalysed by glycine hydroxymethyltransferase: HUR95_01785.
  2-Phospho-D-glycerate <=> 3-Phospho-D-glycerate (R01518, EC 5.4.2.11, 5.4.2.12). Catalysed by 2,3-bisphosphoglycerate-independent phosphoglycerate mutase: gpmI (HUR95_17055); 2,3-bisphosphoglycerate-dependent phosphoglycerate mutase: HUR95_16565.
  alpha-D-Glucose 6-phosphate <=> beta-D-Fructose 6-phosphate (R02740, EC 5.3.1.9). Catalysed by glucose-6-phosphate isomerase: HUR95_06570.
  Formate <=> CO2. Formate + NAD+ <=> H+ + CO2 + NADH (R00519, EC 1.17.1.9). Catalysed by formate dehydrogenase major subunit: fdnG (HUR95_14190).
  Coenzyme F420 <=> Coenzyme F420-3. ATP + Coenzyme F420 + L-Glutamate <=> ADP + Coenzyme F420-3 + Orthophosphate (R09401, EC 6.3.2.32). Catalysed by gamma-F420-2:alpha-L-glutamate ligase: HUR95_15415.
  2-Dehydro-3-deoxy-D-gluconate <=> (4S)-4,6-Dihydroxy-2,5-dioxohexanoate. 2-Dehydro-3-deoxy-D-gluconate + NAD+ <=> (4S)-4,6-Dihydroxy-2,5-dioxohexanoate + NADH + H+ (R01542, EC 1.1.1.127). Catalysed by 2-dehydro-3-deoxy-D-gluconate 5-dehydrogenase: kduD (HUR95_16430).
  L-Aspartate 4-semialdehyde <=> (2S,4S)-4-Hydroxy-2,3,4,5-tetrahydrodipicolinate. L-Aspartate 4-semialdehyde + Pyruvate <=> (2S,4S)-4-Hydroxy-2,3,4,5-tetrahydrodipicolinate + H2O (R10147, EC 4.3.3.7). Catalysed by 4-hydroxy-tetrahydrodipicolinate synthase: hpaI (HUR95_08535), dapA (HUR95_11575).
  3-Hydroxypimeloyl-CoA <=> 3-Oxopimeloyl-CoA. 3-Hydroxypimeloyl-CoA + NAD+ <=> 3-Oxopimeloyl-CoA + NADH + H+ (R05305, EC 1.1.1.35). Catalysed by 3-hydroxyacyl-CoA dehydrogenase: HUR95_16815.
  3-Oxopimeloyl-CoA <=> Glutaryl-CoA. 3-Oxopimeloyl-CoA + CoA <=> Glutaryl-CoA + Acetyl-CoA (R05586, EC 2.3.1.16). Catalysed by acetyl-CoA acyltransferase: HUR95_15115, HUR95_16810.
  Ammonia <=> L-Glutamine. ATP + L-Glutamate + Ammonia <=> ADP + Orthophosphate + L-Glutamine (R00253, EC 6.3.1.2). Catalysed by glutamine synthetase: glnA (HUR95_11300), glnA (HUR95_14465).
  Acrylic acid <=> Propenoyl-CoA. Acetyl-CoA + Acrylic acid <=> Acetate + Propenoyl-CoA (R05509, EC 2.8.3.12). Catalysed by glutaconate CoA-transferase, subunit A: HUR95_02310; glutaconate CoA-transferase, subunit B: HUR95_02305.
  Acrylic acid <=> Acrylamide. Acrylic acid + Ammonia <=> Acrylamide + H2O (R05551, EC 3.5.1.4). Catalysed by amidase: HUR95_08010.
  Acrylamide <=> Acrylonitrile. Acrylamide <=> Acrylonitrile + H2O (R05379, EC 4.2.1.84). Catalysed by nitrile hydratase subunit alpha: nthA (HUR95_12190); nitrile hydratase subunit beta: nthB (HUR95_12195).
  3'-Phosphoadenylyl sulfate <=> Adenylyl sulfate. 3'-Phosphoadenylyl sulfate + H2O <=> Adenylyl sulfate + Orthophosphate (R00508, EC 3.1.3.7). Catalysed by bifunctional oligoribonuclease and PAP phosphatase NrnA: HUR95_11635.
  O-Succinyl-L-homoserine + Hydrogen sulfide <=> L-Homocysteine + Succinate (R01288, EC 2.5.1.48). Catalysed by cystathionine gamma-synthase: HUR95_00300.
  Hydrogen sulfide <=> Polysulfide. n Hydrogen sulfide + n Quinone <=> Polysulfide + n Hydroquinone (R10152, EC 1.8.5.4). Catalysed by sulfide:quinone oxidoreductase: HUR95_11130.
  Thiosulfate <=> Sulfite. Thiosulfate + Cyanide ion <=> Sulfite + Thiocyanate (R01931, EC 2.8.1.1). Catalysed by thiosulfate/3-mercaptopyruvate sulfurtransferase: HUR95_09805.
  Parapyruvate <=> Pyruvate. Parapyruvate <=> 2 Pyruvate (R00008, EC 4.1.3.17). Catalysed by 4-hydroxy-4-methyl-2-oxoglutarate aldolase: HUR95_01710.
  4-Carboxy-4-hydroxy-2-oxoadipate <=> Pyruvate + Oxaloacetate. 4-Carboxy-4-hydroxy-2-oxoadipate <=> Oxaloacetate + Pyruvate (R00350, EC 4.1.3.17). Catalysed by 4-hydroxy-4-methyl-2-oxoglutarate aldolase: HUR95_01710.
  D-Fructose 1-phosphate <=> Glycerone phosphate. D-Fructose 1-phosphate <=> Glycerone phosphate + D-Glyceraldehyde (R02568, EC 4.1.2.13). Catalysed by fructose-bisphosphate aldolase, class II: fba.
  beta-D-Glucose <=> beta-D-Glucose 6-phosphate. ATP + beta-D-Glucose <=> ADP + beta-D-Glucose 6-phosphate (R01600, EC 2.7.1.2). Catalysed by glucokinase: HUR95_13535.
  alpha-D-Glucose <=> alpha-D-Glucose 6-phosphate. ATP + alpha-D-Glucose <=> ADP + alpha-D-Glucose 6-phosphate (R01786, EC 2.7.1.2). Catalysed by glucokinase: HUR95_13535.
  D-Glucose 1-phosphate <=> alpha-D-Glucose 6-phosphate (R00959, EC 5.4.2.2). Catalysed by phosphoglucomutase: HUR95_17110.
  Butanoyl-CoA <=> Crotonoyl-CoA. Butanoyl-CoA + FAD <=> FADH2 + Crotonoyl-CoA (R01175, EC 1.3.8.1). Catalysed by butyryl-CoA dehydrogenase: HUR95_01910, HUR95_15265.
  myo-Inositol <=> 2,4,6/3,5-Pentahydroxycyclohexanone. myo-Inositol + NAD+ <=> 2,4,6/3,5-Pentahydroxycyclohexanone + NADH + H+ (R01183, EC 1.1.1.18). Catalysed by myo-inositol 2-dehydrogenase / D-chiro-inositol 1-dehydrogenase: iolG (HUR95_01315).
  2,4,6/3,5-Pentahydroxycyclohexanone <=> 3D-3,5/4-Trihydroxycyclohexane-1,2-dione. 2,4,6/3,5-Pentahydroxycyclohexanone <=> 3D-3,5/4-Trihydroxycyclohexane-1,2-dione + H2O (R02782, EC 4.2.1.44). Catalysed by inosose dehydratase: iolE (HUR95_01310).
  3D-3,5/4-Trihydroxycyclohexane-1,2-dione <=> 5-Deoxy-D-glucuronate. 3D-3,5/4-Trihydroxycyclohexane-1,2-dione + H2O <=> 5-Deoxy-D-glucuronate (R08603, EC 3.7.1.22). Catalysed by 3D-(3,5/4)-trihydroxycyclohexane-1,2-dione acylhydrolase (decyclizing): iolD (HUR95_01320).
  5-Deoxy-D-glucuronate <=> 2-Deoxy-5-keto-D-gluconic acid (R08503, EC 5.3.1.30). Catalysed by 5-deoxy-glucuronate isomerase: iolB (HUR95_01290), iolB (HUR95_16420).
  2-Deoxy-5-keto-D-gluconic acid <=> 2-Deoxy-5-keto-D-gluconic acid 6-phosphate. 2-Deoxy-5-keto-D-gluconic acid + ATP <=> 2-Deoxy-5-keto-D-gluconic acid 6-phosphate + ADP (R05661, EC 2.7.1.92). Catalysed by 5-dehydro-2-deoxygluconokinase: iolC (HUR95_01285).
  L-Homoserine <=> O-Phospho-L-homoserine. ATP + L-Homoserine <=> ADP + O-Phospho-L-homoserine (R01771, EC 2.7.1.39). Catalysed by homoserine kinase: thrB (HUR95_03995).
  O-Phospho-L-homoserine <=> L-Threonine. O-Phospho-L-homoserine + H2O <=> L-Threonine + Orthophosphate (R01466, EC 4.2.3.1). Catalysed by threonine synthase: thrC (HUR95_04000).
  L-Homoserine <=> L-Aspartate 4-semialdehyde. L-Homoserine + NAD+ <=> L-Aspartate 4-semialdehyde + NADH + H+ (R01773, EC 1.1.1.3). Catalysed by homoserine dehydrogenase: HUR95_04005, HUR95_14420.
  L-Homoserine <=> L-Aspartate 4-semialdehyde. L-Homoserine + NADP+ <=> L-Aspartate 4-semialdehyde + NADPH + H+ (R01775, EC 1.1.1.3). Catalysed by homoserine dehydrogenase: HUR95_04005, HUR95_14420.
  L-Homoserine <=> O-Succinyl-L-homoserine. Succinyl-CoA + L-Homoserine <=> CoA + O-Succinyl-L-homoserine (R01777, EC 2.3.1.46). Catalysed by homoserine O-succinyltransferase/O-acetyltransferase: metA (HUR95_03925).
  Pectate <=> 4-(4-Deoxy-alpha-D-gluc-4-enuronosyl)-D-galacturonate. Pectate <=> 4-(4-Deoxy-alpha-D-gluc-4-enuronosyl)-D-galacturonate + Pectate (R02361, EC 4.2.2.9). Catalysed by pectate disaccharide-lyase: HUR95_16465.
  4-Hydroxyphenylacetate <=> 3,4-Dihydroxyphenylacetate. 4-Hydroxyphenylacetate + Oxygen + NADH + H+ <=> 3,4-Dihydroxyphenylacetate + NAD+ + H2O (R02698, EC 1.14.14.9). Catalysed by 4-hydroxyphenylacetate 3-monooxygenase: hpaB (HUR95_08550).
  LL-2,6-Diaminoheptanedioate <=> meso-2,6-Diaminoheptanedioate (R02735, EC 5.1.1.7). Catalysed by diaminopimelate epimerase: dapF (HUR95_15620).
  meso-2,6-Diaminoheptanedioate <=> L-Lysine. meso-2,6-Diaminoheptanedioate <=> L-Lysine + CO2 (R00451, EC 4.1.1.20). Catalysed by diaminopimelate decarboxylase: lysA (HUR95_12690).
  L-Fuculose 1-phosphate <=> (S)-Lactaldehyde + Glycerone phosphate. L-Fuculose 1-phosphate <=> Glycerone phosphate + (S)-Lactaldehyde (R02262, EC 4.1.2.17). Catalysed by L-fuculose-phosphate aldolase: HUR95_02360.
  D-Fructose <=> D-Fructose 1-phosphate. Protein N(pi)-phospho-L-histidine + D-Fructose <=> Protein histidine + D-Fructose 1-phosphate (R03232, EC 2.7.1.202). Catalysed by fructose PTS system EIIA component: HUR95_08525.
  D-Allose 6-phosphate <=> D-Allulose 6-phosphate (R09030, EC 5.3.1.6). Catalysed by ribose 5-phosphate isomerase B: rpiB.
  7-Methyl-3-oxo-6-octenoyl-CoA <=> 5-Methylhex-4-enoyl-CoA + Acetyl-CoA. 7-Methyl-3-oxo-6-octenoyl-CoA + CoA <=> 5-Methylhex-4-enoyl-CoA + Acetyl-CoA (R08091, EC 2.3.1.16). Catalysed by acetyl-CoA acyltransferase: HUR95_15115, HUR95_16810.
  (2E)-5-Methylhexa-2,4-dienoyl-CoA <=> 3-Hydroxy-5-methylhex-4-enoyl-CoA. (2E)-5-Methylhexa-2,4-dienoyl-CoA + H2O <=> 3-Hydroxy-5-methylhex-4-enoyl-CoA (R08093, EC 4.2.1.17). Catalysed by enoyl-CoA hydratase: HUR95_03540.
  5-Methyl-3-oxo-4-hexenoyl-CoA <=> 3-Methylcrotonyl-CoA. 5-Methyl-3-oxo-4-hexenoyl-CoA + CoA <=> 3-Methylcrotonyl-CoA + Acetyl-CoA (R08095, EC 2.3.1.16). Catalysed by acetyl-CoA acyltransferase: HUR95_15115, HUR95_16810.
  2,3,4,5-Tetrahydrodipicolinate <=> (2S,4S)-4-Hydroxy-2,3,4,5-tetrahydrodipicolinate. 2,3,4,5-Tetrahydrodipicolinate + NAD+ + H2O <=> (2S,4S)-4-Hydroxy-2,3,4,5-tetrahydrodipicolinate + NADH + H+ (R04198, EC 1.17.1.8). Catalysed by 4-hydroxy-tetrahydrodipicolinate reductase: dapB (HUR95_10095).
  2,3,4,5-Tetrahydrodipicolinate <=> (2S,4S)-4-Hydroxy-2,3,4,5-tetrahydrodipicolinate. 2,3,4,5-Tetrahydrodipicolinate + NADP+ + H2O <=> (2S,4S)-4-Hydroxy-2,3,4,5-tetrahydrodipicolinate + NADPH + H+ (R04199, EC 1.17.1.8). Catalysed by 4-hydroxy-tetrahydrodipicolinate reductase: dapB.
  N-Succinyl-LL-2,6-diaminoheptanedioate <=> N-Succinyl-2-L-amino-6-oxoheptanedioate. N-Succinyl-LL-2,6-diaminoheptanedioate + 2-Oxoglutarate <=> N-Succinyl-2-L-amino-6-oxoheptanedioate + L-Glutamate (R04475, EC 2.6.1.17). Catalysed by acetylornithine/N-succinyldiaminopimelate aminotransferase: HUR95_05295.
  Chloroacetaldehyde <=> Chloroacetic acid. Chloroacetaldehyde + NAD+ + H2O <=> Chloroacetic acid + NADH + H+ (R05286, EC 1.2.1.3). Catalysed by aldehyde dehydrogenase (NAD+): HUR95_01470, HUR95_07910.
  trans-3-Chloroallyl aldehyde <=> trans-3-Chloroacrylic acid. trans-3-Chloroallyl aldehyde + H2O <=> trans-3-Chloroacrylic acid + 2 H+ (R05237, EC 1.2.1.3). Catalysed by aldehyde dehydrogenase (NAD+): HUR95_01470, HUR95_07910.
  cis-3-Chloroallyl aldehyde <=> cis-3-Chloroacrylic acid. cis-3-Chloroallyl aldehyde + H2O <=> cis-3-Chloroacrylic acid + 2 H+ (R05238, EC 1.2.1.3). Catalysed by aldehyde dehydrogenase (NAD+): HUR95_01470, HUR95_07910.
  Benzoylacetyl-CoA <=> Benzoyl-CoA. Benzoylacetyl-CoA + CoA <=> Benzoyl-CoA + Acetyl-CoA (R05506, EC 2.3.1.16). Catalysed by acetyl-CoA acyltransferase: HUR95_15115, HUR95_16810.
  Ferulate <=> Feruloyl-CoA. Ferulate + CoA + ATP <=> Feruloyl-CoA + Products of ATP breakdown (R05744, EC 6.2.1.34). Catalysed by trans-feruloyl-CoA synthase: HUR95_16285.
  Phenylacetonitrile <=> 2-Phenylacetamide. Phenylacetonitrile + H2O <=> 2-Phenylacetamide (R07854, EC 4.2.1.84). Catalysed by nitrile hydratase subunit alpha: nthA; nitrile hydratase subunit beta: nthB.
  2-Phenylacetamide <=> Phenylacetic acid. 2-Phenylacetamide + H2O <=> Phenylacetic acid + Ammonia (R02540, EC 3.5.1.4). Catalysed by amidase: HUR95_08010.
  Bromoxynil <=> 3,5-Dibromo-4-hydroxybenzamide. Bromoxynil + H2O <=> 3,5-Dibromo-4-hydroxybenzamide (R07780, EC 4.2.1.84). Catalysed by nitrile hydratase subunit alpha: nthA; nitrile hydratase subunit beta: nthB.
  Benzonitrile <=> Benzamide. Benzonitrile + H2O <=> Benzamide (R05596, EC 4.2.1.84). Catalysed by nitrile hydratase subunit alpha: nthA; nitrile hydratase subunit beta: nthB.
  Benzamide <=> Benzoate. Benzamide + H2O <=> Benzoate + Ammonia (R05590, EC 3.5.1.4). Catalysed by amidase: HUR95_08010.
  2,4-Diamino-6-nitrotoluene <=> 2,4-Diamino-6-hydroxylaminotoluene (R08034, EC 1.2.7.1). Catalysed by pyruvate ferredoxin oxidoreductase alpha subunit: HUR95_13010; pyruvate ferredoxin oxidoreductase gamma subunit: HUR95_13005.
  1D-chiro-Inositol <=> 1-Keto-D-chiro-inositol. 1D-chiro-Inositol + NAD+ <=> 1-Keto-D-chiro-inositol + NADH + H+ (R09951, EC 1.1.1.369). Catalysed by myo-inositol 2-dehydrogenase / D-chiro-inositol 1-dehydrogenase: iolG.
  3,24-Dioxocholest-4-en-26-oyl-CoA <=> 3-Oxochol-4-en-24-oyl-CoA. 3,24-Dioxocholest-4-en-26-oyl-CoA + CoA <=> 3-Oxochol-4-en-24-oyl-CoA + Propanoyl-CoA (R13467, EC 2.3.1.16). Catalysed by acetyl-CoA acyltransferase: HUR95_15115, HUR95_16810.
  3,22-Dioxochol-4-en-24-oyl-CoA <=> 3-Oxopregnene-20-carboxyl-CoA. 3,22-Dioxochol-4-en-24-oyl-CoA + CoA <=> 3-Oxopregnene-20-carboxyl-CoA + Acetyl-CoA (R13471, EC 2.3.1.16). Catalysed by acetyl-CoA acyltransferase: HUR95_15115, HUR95_16810.
  3-[(3aS,4S,5R,7aS)-5-Hydroxy-7a-methyl-1-oxooctahydro-1H-inden-4-yl]-3-oxopropanoyl-CoA <=> (3aS,4S,5R,7aS)-5-Hydroxy-7a-methyl-1-oxooctahydro-1H-indene-4-carboxyl-CoA + Acetyl-CoA. 3-[(3aS,4S,5R,7aS)-5-Hydroxy-7a-methyl-1-oxooctahydro-1H-inden-4-yl]-3-oxopropanoyl-CoA + CoA <=> (3aS,4S,5R,7aS)-5-Hydroxy-7a-methyl-1-oxooctahydro-1H-indene-4-carboxyl-CoA + Acetyl-CoA (R13479, EC 2.3.1.16). Catalysed by acetyl-CoA acyltransferase: HUR95_15115, HUR95_16810.
  9-Carboxy-6-methyl-3,7-dioxononanoyl-CoA <=> 7-Carboxy-4-methyl-5-oxoheptanoyl-CoA. 9-Carboxy-6-methyl-3,7-dioxononanoyl-CoA + CoA <=> 7-Carboxy-4-methyl-5-oxoheptanoyl-CoA + Acetyl-CoA (R13483, EC 2.3.1.16). Catalysed by acetyl-CoA acyltransferase: HUR95_15115, HUR95_16810.

[Other genes on the map]
  kduI (HUR95_16435): 5-dehydro-4-deoxy-D-glucuronate isomerase [K01815; EC 5.3.1.17]

[Modules complete in this genome]
  Ectoine biosynthesis, aspartate => ectoine (M00033)
  Pentose phosphate pathway, non-oxidative phase, fructose-6P => ribose-5P (M00007)
  Phosphate acetyltransferase-acetate kinase pathway, acetyl-CoA => acetate (M00579)

[Related pathways]
  Glycolysis / Gluconeogenesis; Citrate cycle (TCA cycle); Pentose phosphate pathway; Fructose and mannose metabolism; Purine metabolism; Glycine, serine and threonine metabolism; Lysine biosynthesis; Lysine degradation; Tyrosine metabolism; Phenylalanine metabolism; Benzoate degradation; Inositol phosphate metabolism; Pyruvate metabolism; Chloroalkane and chloroalkene degradation; Aminobenzoate degradation; Glyoxylate and dicarboxylate metabolism; Styrene degradation; Methane metabolism; Carbon fixation by Calvin cycle; Other carbon fixation pathways; Vitamin B6 metabolism; Nicotinate and nicotinamide metabolism; Pinene, camphor and geraniol degradation; Nitrogen metabolism; Sulfur metabolism; Caprolactam degradation
